One subsystem of EMBL GEMs Eubacterium pyruvativorans i6, a genome-scale metabolic model of Eubacterium pyruvativorans i6: 3 reactions.
The model file names no subsystems; reactions are grouped by the subsystem or pathway that their identifiers have in BiGG, VMH, KEGG or MetaCyc, so a group may be only a fragment of its pathway.

1. FAO10
   ATP + 9 CoA + 7 FAD + 8 H2O + 8 NAD+ + Octadecenoate (n-C18:1) → 9 Acetyl-CoA + AMP + 7 FADH2 + 8 H+ + 8 NADH + Diphosphate  (cytosol)

2. PLIPA1E180, EC 3.1.1.32
   H2O + Phosphatidylethanolamine (dioctadecanoyl, n-C18:0) → 2-Acyl-sn-glycero-3-phosphoethanolamine (n-C18:0) + H+ + Octadecanoate (n-C18:0)  (cytosol)

3. Fatty acid oxidation (octadecanoate)
   ATP + 9 CoA + 8 FAD + 8 H2O + 8 NAD+ + Octadecanoate (n-C18:0) → 9 Acetyl-CoA + AMP + 8 FADH2 + 8 H+ + 8 NADH + Diphosphate  (cytosol)

Subsystem: Fatty Acid Metabolism